iFS670 (fjsaitua/RY-dFBA): Phospholipid Biosynthesis
Organism: Komagataella phaffii GS115
42 reactions and 35 genes.

1. Choline kinase (CHOLK), EC 2.7.1.32
   ATP + Choline -> H+ + ADP + Choline phosphate  (cytoplasm)
   Genes: PAS_chr1-4_0390

2. choline phosphate cytididyltransferase (CHLPCTD), EC 2.7.7.15
   H+ + Choline phosphate + CTP -> Diphosphate + CDPcholine  (cytoplasm)
   Genes: PAS_chr2-2_0401

3. diacylglycerol cholinephosphotransferase, yeast-specific (DAGCPT_PP)
   CDPcholine + 1,2-Diacylglycerol, yeast-specific -> H+ + CMP + Phosphatidylcholine, yeast-specific  (cytoplasm)
   Genes: PAS_chr2-2_0357

4. CDP-Diacylglycerol synthetase, yeast-specific, mitochondrial (DASYNm_PP)
   H+ + CTP + Phosphatidate, yeast-specific <-> Diphosphate + CDPdiacylglycerol, yeast-specific  (mitochondrion)
   Genes: PAS_chr2-2_0044

5. CDP-diacylglycerol--serine O-phosphatidyltransferae, yeast-specific, mitochondrial (CDPDGPm_PP)
   CDPdiacylglycerol, yeast-specific + Glycerol 3-phosphate <-> H+ + CMP + Phosphatidylglycerophosphate, yeast-specific  (mitochondrion)
   Genes: PAS_chr1-3_0238

6. phosphatidylglycerol phosphate phosphatase A, yeast-specific, mitochondrial (PGPPAm_PP)
   H2O + Phosphatidylglycerophosphate, yeast-specific -> Phosphate + Phosphatidylglycerol, yeast-specific  (mitochondrion)

7. cardiolipin synthase, yeast-specific, mitochondrial (CLPNSm_PP)
   CDPdiacylglycerol, yeast-specific + Phosphatidylglycerol, yeast-specific -> H+ + Cardiolipin, yeast-specific + CMP  (mitochondrion)
   Genes: PAS_chr3_0570

8. phosphatidylserine synthase, yeast-specific, mitochondrial (PSERSm_PP)
   CDPdiacylglycerol, yeast-specific + L-Serine <-> H+ + CMP + phosphatidylserine, yeast-specific  (mitochondrion)
   Genes: PAS_chr1-1_0420

9. phosphatidylserine decarboxylase, yeast-specific, mitochondrial (PSERDm_PP)
   H+ + phosphatidylserine, yeast-specific -> CO2 + phosphatidylethanolamine, yeast-specific  (mitochondrion)
   Genes: PAS_chr1-4_0019

10. Ethanolamine kinase (ETHAK), EC 2.7.1.82
   ATP + Ethanolamine -> H+ + ADP + Ethanolamine phosphate  (cytoplasm)
   Genes: PAS_chr1-4_0390

11. phosphoethanolamine cytidyltransferase (PETHCT), EC 2.7.7.14
   H+ + CTP + Ethanolamine phosphate -> Diphosphate + CDPethanolamine  (cytoplasm)
   Genes: PAS_chr4_0408

12. Ethanolaminephosphotransferase, yeast-specific (ETHAPT_PP)
   1,2-Diacylglycerol, yeast-specific + CDPethanolamine <-> H+ + CMP + phosphatidylethanolamine, yeast-specific  (cytoplasm)
   Genes: PAS_chr2-2_0357

13. phosphatidylethanolamine N-methyltransferase, yeast-specific (PETOHM_PP)
   S-Adenosyl-L-methionine + phosphatidylethanolamine, yeast-specific -> H+ + S-Adenosyl-L-homocysteine + Phosphatidyl-N-methylethanolamine, yeast-specific  (cytoplasm)
   Genes: PAS_chr1-4_0093

14. methylene-fatty-acyl-phospholipid synthase, yeast-specific (MFAPS_PP)
   S-Adenosyl-L-methionine + Phosphatidyl-N-methylethanolamine, yeast-specific -> H+ + S-Adenosyl-L-homocysteine + Phosphatidyl-N-dimethylethanolamine  (cytoplasm)
   Genes: PAS_chr3_0859

15. Phosphatidyl-N-methylethanolamine N-methyltransferase, yeast-specific (PMETM_PP)
   S-Adenosyl-L-methionine + Phosphatidyl-N-dimethylethanolamine -> H+ + S-Adenosyl-L-homocysteine + Phosphatidylcholine, yeast-specific  (cytoplasm)
   Genes: PAS_chr3_0859

16. glycerol 3-phosphate acyltransferase glycerol 3-phosphate, yeast-specific (GAT1_PP)
   0.16654 Palmitoyl-CoA (n-C16:0CoA) + 0.05956 Hexadecenoyl-CoA (n-C16:1CoA) + 0.03292 Stearoyl-CoA (n-C18:0CoA) + 0.33054 Octadecenoyl-CoA (n-C18:1CoA) + 0.41044 Octadecynoyl-CoA (n-C18:2CoA) + Glycerol 3-phosphate -> Coenzyme A + 1-Acyl-sn-glycerol 3-phosphate  (cytoplasm)
   Genes: PAS_chr1-3_0081 or PAS_chr3_0073

17. 1-Acyl-glycerol-3-phosphate acyltransferase, yeast-specific (AGAT_PP)
   1-Acyl-sn-glycerol 3-phosphate + 0.16654 Palmitoyl-CoA (n-C16:0CoA) + 0.05956 Hexadecenoyl-CoA (n-C16:1CoA) + 0.03292 Stearoyl-CoA (n-C18:0CoA) + 0.33054 Octadecenoyl-CoA (n-C18:1CoA) + 0.41044 Octadecynoyl-CoA (n-C18:2CoA) -> Coenzyme A + Phosphatidate, yeast-specific  (cytoplasm)
   Genes: PAS_chr1-3_0156

18. diacylglycerol pyrophosphate phosphatase, yeast-specific (DAGPYP_PP)
   H2O + Phosphatidate, yeast-specific -> Phosphate + 1,2-Diacylglycerol, yeast-specific  (cytoplasm)
   Genes: PAS_chr1-1_0498 or PAS_chr3_0198

19. CDP-Diacylglycerol synthetase, yeast-specific (DASYN_PP)
   H+ + Phosphatidate, yeast-specific + CTP <-> Diphosphate + CDPdiacylglycerol, yeast-specific  (cytoplasm)
   Genes: PAS_chr2-2_0044

20. phosphatidylinositol synthase, yeast-specific (PINOS_PP)
   CDPdiacylglycerol, yeast-specific + myo-Inositol -> H+ + CMP + phosphatidyl-1D-myo-inositol, yeast-specific  (cytoplasm)
   Genes: PAS_chr2-1_0695

21. 1-phosphatidylinositol 3-kinase, yeast-specific (PIN3K_PP)
   ATP + phosphatidyl-1D-myo-inositol, yeast-specific -> H+ + ADP + phosphatidyl-1D-myo-3-inositol, yeast-specific  (cytoplasm)
   Genes: PAS_chr2-1_0557 or PAS_chr4_0478

22. phosphatidylinositol-3-phosphate 5-kinase, yeast-specfic (PI3P5K_PP)
   ATP + phosphatidyl-1D-myo-3-inositol, yeast-specific -> H+ + ADP + 1-Phosphatidyl-D-myo-inositol 3,5-bisphosphate, yeast-specific  (cytoplasm)
   Genes: PAS_chr2-2_0402

23. 1-phosphatidylinositol-3,5-bisphosphate 5-phosphatase, yeast-specific (PI35BP5P_PP)
   H2O + 1-Phosphatidyl-D-myo-inositol 3,5-bisphosphate, yeast-specific -> Phosphate + phosphatidyl-1D-myo-3-inositol, yeast-specific  (cytoplasm)
   Genes: PAS_chr1-4_0617 or PAS_chr2-1_0178

24. phosphatidylinositol 4-kinase, yeast-specific (PIN4K_PP)
   ATP + phosphatidyl-1D-myo-inositol, yeast-specific -> H+ + ADP + phosphatidyl-1D-myo-4-inositol, yeast specific  (cytoplasm)
   Genes: PAS_chr1-4_0380 or PAS_chr1-3_0100

25. phosphatidylinositol-4-phosphate 5-kinase, yeast-specfic (PI4P5K_PP)
   ATP + phosphatidyl-1D-myo-4-inositol, yeast specific -> H+ + ADP + 1-Phosphatidyl-D-myo-inositol 4,5-bisphosphate, yeast-specific  (cytoplasm)
   Genes: PAS_chr1-1_0457

26. 1-phosphatidylinositol-4,5-bisphosphate 5-phosphatase, yeast-specific (PI45BP5P_PP)
   H2O + 1-Phosphatidyl-D-myo-inositol 4,5-bisphosphate, yeast-specific -> Phosphate + phosphatidyl-1D-myo-4-inositol, yeast specific  (cytoplasm)
   Genes: PAS_chr1-3_0235 or PAS_chr2-1_0424 or PAS_chr2-1_0178

27. 1-phosphatidylinositol-4,5-bisphosphate phosphodiesterase, yeast-specific (PI45BPP_PP)
   H2O + 1-Phosphatidyl-D-myo-inositol 4,5-bisphosphate, yeast-specific -> H+ + 1,2-Diacylglycerol, yeast-specific + 1D-myo-Inositol 1,4,5-trisphosphate  (cytoplasm)
   Genes: PAS_chr4_0700

28. phosphatidylserine synthase, yeast-specific (PSERS_PP)
   L-Serine + CDPdiacylglycerol, yeast-specific <-> H+ + CMP + phosphatidylserine, yeast-specific  (cytoplasm)
   Genes: PAS_chr1-1_0420

29. glycerol 3-phosphate acyltransferase glycerone phosphate, yeast-specific (GAT2_PP)
   0.16654 Palmitoyl-CoA (n-C16:0CoA) + 0.05956 Hexadecenoyl-CoA (n-C16:1CoA) + 0.03292 Stearoyl-CoA (n-C18:0CoA) + 0.33054 Octadecenoyl-CoA (n-C18:1CoA) + 0.41044 Octadecynoyl-CoA (n-C18:2CoA) + Dihydroxyacetone phosphate -> Coenzyme A + 1-Acyl-glycerone 3-phosphate, yeast-specific  (cytoplasm)
   Genes: PAS_chr1-3_0081 or PAS_chr3_0073

30. acyldihydroxyacetonephosphate reductase, yeast-specific (ADHAPR_PP)
   H+ + Nicotinamide adenine dinucleotide phosphate - reduced + 1-Acyl-glycerone 3-phosphate, yeast-specific -> Nicotinamide adenine dinucleotide phosphate + 1-Acyl-sn-glycerol 3-phosphate  (cytoplasm)
   Genes: PAS_chr2-2_0063

31. Lyso-phosphatidylcholine acyltransferase acyltransferase, yeast-specific (LPCAT_PP)
   0.16654 Palmitoyl-CoA (n-C16:0CoA) + 0.05956 Hexadecenoyl-CoA (n-C16:1CoA) + 0.03292 Stearoyl-CoA (n-C18:0CoA) + 0.33054 Octadecenoyl-CoA (n-C18:1CoA) + 0.41044 Octadecynoyl-CoA (n-C18:2CoA) + 1-Acyl-sn-glycerol-3-phosphocholine, yeast-specific -> Coenzyme A + Phosphatidylcholine, yeast-specific  (cytoplasm)
   Genes: PAS_chr3_0845

32. lipid phosphate phosphatase, yeast-specific (LPP_PP)
   H2O + diacylglycerol pyrophosphate, yeast-specific -> H+ + Phosphate + Phosphatidate, yeast-specific  (cytoplasm)
   Genes: PAS_chr1-1_0498 or PAS_chr3_0198

33. inositol-1,4,5-triphosphate 6-kinase, nucleus (MI145P6Kn)
   ATP + 1D-myo-Inositol 1,4,5-trisphosphate -> H+ + ADP + 1D-myo-Inositol 1,4,5,6-tetrakisphosphate  (nucleus)
   Genes: PAS_chr1-4_0293

34. inositol-1,4,5,6- tetrakisphosphate 3-kinase, nucleus (MI1456PKn)
   ATP + 1D-myo-Inositol 1,4,5,6-tetrakisphosphate -> H+ + 1D-myo-Inositol 1,3,4,5,6-pentakisphosphate + ADP  (nucleus)
   Genes: PAS_chr1-4_0293

35. inositol-1,3,4,5,6-pentakisphosphate 2-kinase, nuclear (MI13456PKn)
   ATP + 1D-myo-Inositol 1,3,4,5,6-pentakisphosphate -> H+ + ADP + myo-Inositol hexakisphosphate  (nucleus)
   Genes: PAS_chr3_0630

36. inositol-1,4,5-trisphosphate 3-kinase, nucleus (MI145PKn)
   ATP + 1D-myo-Inositol 1,4,5-trisphosphate -> H+ + ADP + 1D-myo-Inositol 1,3,4,5-tetrakisphosphate  (nucleus)
   Genes: PAS_chr1-4_0293

37. inositol-1,3,4,5-triphosphate 6-kinase, nucleus (MI1345PKn)
   ATP + 1D-myo-Inositol 1,3,4,5-tetrakisphosphate -> H+ + 1D-myo-Inositol 1,3,4,5,6-pentakisphosphate + ADP  (nucleus)
   Genes: PAS_chr1-4_0293

38. myo-Inositol-1-phosphate synthase (MI1PS), EC 5.5.1.4
   D-Glucose 6-phosphate -> 1D-myo-Inositol 1-phosphate  (cytoplasm)
   Genes: PAS_chr2-2_0113

39. myo-inositol 1-phosphatase (MI1PP), EC 3.1.3.25
   H2O + 1D-myo-Inositol 1-phosphate -> Phosphate + myo-Inositol  (cytoplasm)
   Genes: PAS_chr4_0730

40. phosphatidylinositol 4-kinase, nuclear, yeast-specifc (PIN4Kn_PP)
   ATP + phosphatidyl-1D-myo-inositol, yeast-specific -> H+ + ADP + phosphatidyl-1D-myo-4-inositol, yeast specific  (nucleus)
   Genes: PAS_chr1-4_0380

41. phosphatidylserine decarboxylase, yeast-specific, Golgi (PSERDg_PP)
   H+ + phosphatidylserine, yeast-specific -> CO2 + phosphatidylethanolamine, yeast-specific  (Golgi)
   Genes: PAS_chr3_1127

42. phosphatidylserine decarboxylase, yeast-specific, vacuolar (PSERDv_PP)
   H+ + phosphatidylserine, yeast-specific -> CO2 + phosphatidylethanolamine, yeast-specific  (vacuole)
   Genes: PAS_chr3_1127